# Metabolic pathways - Mycolicibacterium smegmatis MC2 155 (part 1 of 10)
KEGG pathway msb01100
Organism: Mycolicibacterium smegmatis MC2 155 (Prokaryotes > Bacteria > Actinomycetota > Mycolicibacterium)
Projected from a reference pathway through KEGG orthologs, so not all of it need apply to this organism.
Class: Pathway map

## Fatty acid biosynthesis, elongation (module M00083, complete in this genome)
(1) Acetyl-[acyl-carrier protein] + Malonyl-[acyl-carrier protein] <=> Acetoacetyl-[acp]. Acetyl-[acyl-carrier protein] + Malonyl-[acyl-carrier protein] <=> Acetoacetyl-[acp] + CO2 + Acyl-carrier protein (R04355, EC 2.3.1.-). Catalysed by fatty acid synthase, bacteria type: LJ00_23535.
(2) Acetoacetyl-[acp] <=> (3R)-3-Hydroxybutanoyl-[acyl-carrier protein]. (3R)-3-Hydroxybutanoyl-[acyl-carrier protein] + NADP+ <=> Acetoacetyl-[acp] + NADPH + H+ (R04533, EC 1.1.1.100, 2.3.1.-). Catalysed by 3-oxoacyl-[acyl-carrier protein] reductase: LJ00_01350, fabG (LJ00_01860), LJ00_03550, LJ00_03870, LJ00_05760, LJ00_10120, LJ00_10985, LJ00_12625, LJ00_18990, LJ00_20115, LJ00_20640, LJ00_20670, LJ00_21560, LJ00_23915, LJ00_23985, LJ00_26200; fatty acid synthase, bacteria type: LJ00_23535.
(3) (3R)-3-Hydroxybutanoyl-[acyl-carrier protein] <=> But-2-enoyl-[acyl-carrier protein]. (3R)-3-Hydroxybutanoyl-[acyl-carrier protein] <=> But-2-enoyl-[acyl-carrier protein] + H2O (R04428, EC 2.3.1.-). Catalysed by fatty acid synthase, bacteria type: LJ00_23535.
(4) But-2-enoyl-[acyl-carrier protein] <=> Butyryl-[acp]. Butyryl-[acp] + NAD+ <=> But-2-enoyl-[acyl-carrier protein] + NADH + H+ (R04429, EC 2.3.1.-). Catalysed by fatty acid synthase, bacteria type: LJ00_23535.
(5) Butyryl-[acp] + Malonyl-[acyl-carrier protein] <=> 3-Oxohexanoyl-[acp]. Butyryl-[acp] + Malonyl-[acyl-carrier protein] <=> 3-Oxohexanoyl-[acp] + CO2 + Acyl-carrier protein (R04952, EC 2.3.1.-). Catalysed by fatty acid synthase, bacteria type: LJ00_23535.
(6) 3-Oxohexanoyl-[acp] <=> (3R)-3-Hydroxyhexanoyl-[acyl-carrier protein]. (3R)-3-Hydroxyhexanoyl-[acyl-carrier protein] + NADP+ <=> 3-Oxohexanoyl-[acp] + NADPH + H+ (R04953, EC 1.1.1.100, 2.3.1.-). Catalysed by 3-oxoacyl-[acyl-carrier protein] reductase: LJ00_01350, fabG, LJ00_03550, LJ00_03870, LJ00_05760, LJ00_10120, LJ00_10985, LJ00_12625, LJ00_18990, LJ00_20115, LJ00_20640, LJ00_20670, LJ00_21560, LJ00_23915, LJ00_23985, LJ00_26200; fatty acid synthase, bacteria type: LJ00_23535.
(7) (3R)-3-Hydroxyhexanoyl-[acyl-carrier protein] <=> trans-Hex-2-enoyl-[acp]. (3R)-3-Hydroxyhexanoyl-[acyl-carrier protein] <=> trans-Hex-2-enoyl-[acp] + H2O (R04954, EC 2.3.1.-). Catalysed by fatty acid synthase, bacteria type: LJ00_23535.
(8) trans-Hex-2-enoyl-[acp] <=> Hexanoyl-[acp]. Hexanoyl-[acp] + NAD+ <=> trans-Hex-2-enoyl-[acp] + NADH + H+ (R04955, EC 2.3.1.-). Catalysed by fatty acid synthase, bacteria type: LJ00_23535.
(9) Hexanoyl-[acp] + Malonyl-[acyl-carrier protein] <=> 3-Oxooctanoyl-[acp]. Hexanoyl-[acp] + Malonyl-[acyl-carrier protein] <=> 3-Oxooctanoyl-[acp] + CO2 + Acyl-carrier protein (R04957, EC 2.3.1.-). Catalysed by fatty acid synthase, bacteria type: LJ00_23535.
(10) 3-Oxooctanoyl-[acp] <=> (3R)-3-Hydroxyoctanoyl-[acyl-carrier protein]. (3R)-3-Hydroxyoctanoyl-[acyl-carrier protein] + NADP+ <=> 3-Oxooctanoyl-[acp] + NADPH + H+ (R04536, EC 1.1.1.100, 2.3.1.-). Catalysed by 3-oxoacyl-[acyl-carrier protein] reductase: LJ00_01350, fabG, LJ00_03550, LJ00_03870, LJ00_05760, LJ00_10120, LJ00_10985, LJ00_12625, LJ00_18990, LJ00_20115, LJ00_20640, LJ00_20670, LJ00_21560, LJ00_23915, LJ00_23985, LJ00_26200; fatty acid synthase, bacteria type: LJ00_23535.
(11) (3R)-3-Hydroxyoctanoyl-[acyl-carrier protein] <=> trans-Oct-2-enoyl-[acp]. (3R)-3-Hydroxyoctanoyl-[acyl-carrier protein] <=> trans-Oct-2-enoyl-[acp] + H2O (R04537, EC 2.3.1.-). Catalysed by fatty acid synthase, bacteria type: LJ00_23535.
(12) trans-Oct-2-enoyl-[acp] <=> Octanoyl-[acp]. Octanoyl-[acp] + NAD+ <=> trans-Oct-2-enoyl-[acp] + NADH + H+ (R04958, EC 2.3.1.-). Catalysed by fatty acid synthase, bacteria type: LJ00_23535.
(13) Octanoyl-[acp] + Malonyl-[acyl-carrier protein] <=> 3-Oxodecanoyl-[acp]. Octanoyl-[acp] + Malonyl-[acyl-carrier protein] <=> 3-Oxodecanoyl-[acp] + CO2 + Acyl-carrier protein (R04960, EC 2.3.1.-). Catalysed by fatty acid synthase, bacteria type: LJ00_23535.
(14) 3-Oxodecanoyl-[acp] <=> (3R)-3-Hydroxydecanoyl-[acyl-carrier protein]. (3R)-3-Hydroxydecanoyl-[acyl-carrier protein] + NADP+ <=> 3-Oxodecanoyl-[acp] + NADPH (R04534, EC 1.1.1.100, 2.3.1.-). Catalysed by 3-oxoacyl-[acyl-carrier protein] reductase: LJ00_01350, fabG, LJ00_03550, LJ00_03870, LJ00_05760, LJ00_10120, LJ00_10985, LJ00_12625, LJ00_18990, LJ00_20115, LJ00_20640, LJ00_20670, LJ00_21560, LJ00_23915, LJ00_23985, LJ00_26200; fatty acid synthase, bacteria type: LJ00_23535.
(15) (3R)-3-Hydroxydecanoyl-[acyl-carrier protein] <=> trans-Dec-2-enoyl-[acp]. (3R)-3-Hydroxydecanoyl-[acyl-carrier protein] <=> trans-Dec-2-enoyl-[acp] + H2O (R04535, EC 2.3.1.-). Catalysed by fatty acid synthase, bacteria type: LJ00_23535.
(16) trans-Dec-2-enoyl-[acp] <=> Decanoyl-[acp]. Decanoyl-[acp] + NAD+ <=> trans-Dec-2-enoyl-[acp] + NADH + H+ (R04961, EC 2.3.1.-). Catalysed by fatty acid synthase, bacteria type: LJ00_23535.
(17) Decanoyl-[acp] + Malonyl-[acyl-carrier protein] <=> 3-Oxododecanoyl-[acp]. Decanoyl-[acp] + Malonyl-[acyl-carrier protein] <=> 3-Oxododecanoyl-[acp] + CO2 + Acyl-carrier protein (R04963, EC 2.3.1.-). Catalysed by fatty acid synthase, bacteria type: LJ00_23535.
(18) 3-Oxododecanoyl-[acp] <=> (3R)-3-Hydroxydodecanoyl-[acyl-carrier protein]. (3R)-3-Hydroxydodecanoyl-[acyl-carrier protein] + NADP+ <=> 3-Oxododecanoyl-[acp] + NADPH + H+ (R04964, EC 1.1.1.100, 2.3.1.-). Catalysed by 3-oxoacyl-[acyl-carrier protein] reductase: LJ00_01350, fabG, LJ00_03550, LJ00_03870, LJ00_05760, LJ00_10120, LJ00_10985, LJ00_12625, LJ00_18990, LJ00_20115, LJ00_20640, LJ00_20670, LJ00_21560, LJ00_23915, LJ00_23985, LJ00_26200; fatty acid synthase, bacteria type: LJ00_23535.
(19) (3R)-3-Hydroxydodecanoyl-[acyl-carrier protein] <=> trans-Dodec-2-enoyl-[acp]. (3R)-3-Hydroxydodecanoyl-[acyl-carrier protein] <=> trans-Dodec-2-enoyl-[acp] + H2O (R04965, EC 2.3.1.-). Catalysed by fatty acid synthase, bacteria type: LJ00_23535.
(20) trans-Dodec-2-enoyl-[acp] <=> Dodecanoyl-[acyl-carrier protein]. Dodecanoyl-[acyl-carrier protein] + NAD+ <=> trans-Dodec-2-enoyl-[acp] + NADH + H+ (R04724, EC 2.3.1.-). Catalysed by fatty acid synthase, bacteria type: LJ00_23535.
(21) Dodecanoyl-[acyl-carrier protein] + Malonyl-[acyl-carrier protein] <=> 3-Oxotetradecanoyl-[acp]. Dodecanoyl-[acyl-carrier protein] + Malonyl-[acyl-carrier protein] <=> 3-Oxotetradecanoyl-[acp] + CO2 + Acyl-carrier protein (R04726, EC 2.3.1.-). Catalysed by fatty acid synthase, bacteria type: LJ00_23535.
(22) 3-Oxotetradecanoyl-[acp] <=> (3R)-3-Hydroxytetradecanoyl-[acyl-carrier protein]. (3R)-3-Hydroxytetradecanoyl-[acyl-carrier protein] + NADP+ <=> 3-Oxotetradecanoyl-[acp] + NADPH + H+ (R04566, EC 1.1.1.100, 2.3.1.-). Catalysed by 3-oxoacyl-[acyl-carrier protein] reductase: LJ00_01350, fabG, LJ00_03550, LJ00_03870, LJ00_05760, LJ00_10120, LJ00_10985, LJ00_12625, LJ00_18990, LJ00_20115, LJ00_20640, LJ00_20670, LJ00_21560, LJ00_23915, LJ00_23985, LJ00_26200; fatty acid synthase, bacteria type: LJ00_23535.
(23) (3R)-3-Hydroxytetradecanoyl-[acyl-carrier protein] <=> trans-Tetradec-2-enoyl-[acp]. (3R)-3-Hydroxytetradecanoyl-[acyl-carrier protein] <=> trans-Tetradec-2-enoyl-[acp] + H2O (R04568, EC 2.3.1.-). Catalysed by fatty acid synthase, bacteria type: LJ00_23535.
(24) trans-Tetradec-2-enoyl-[acp] <=> Tetradecanoyl-[acp]. Tetradecanoyl-[acp] + NAD+ <=> trans-Tetradec-2-enoyl-[acp] + NADH + H+ (R04966, EC 2.3.1.-). Catalysed by fatty acid synthase, bacteria type: LJ00_23535.
(25) Tetradecanoyl-[acp] + Malonyl-[acyl-carrier protein] <=> 3-Oxohexadecanoyl-[acp]. Tetradecanoyl-[acp] + Malonyl-[acyl-carrier protein] <=> 3-Oxohexadecanoyl-[acp] + CO2 + Acyl-carrier protein (R04968, EC 2.3.1.-). Catalysed by fatty acid synthase, bacteria type: LJ00_23535.
(26) 3-Oxohexadecanoyl-[acp] <=> (3R)-3-Hydroxypalmitoyl-[acyl-carrier protein]. (3R)-3-Hydroxypalmitoyl-[acyl-carrier protein] + NADP+ <=> 3-Oxohexadecanoyl-[acp] + NADPH + H+ (R04543, EC 1.1.1.100, 2.3.1.-). Catalysed by 3-oxoacyl-[acyl-carrier protein] reductase: LJ00_01350, fabG, LJ00_03550, LJ00_03870, LJ00_05760, LJ00_10120, LJ00_10985, LJ00_12625, LJ00_18990, LJ00_20115, LJ00_20640, LJ00_20670, LJ00_21560, LJ00_23915, LJ00_23985, LJ00_26200; fatty acid synthase, bacteria type: LJ00_23535.
(27) (3R)-3-Hydroxypalmitoyl-[acyl-carrier protein] <=> trans-Hexadec-2-enoyl-[acp]. (3R)-3-Hydroxypalmitoyl-[acyl-carrier protein] <=> trans-Hexadec-2-enoyl-[acp] + H2O (R04544, EC 2.3.1.-). Catalysed by fatty acid synthase, bacteria type: LJ00_23535.
(28) trans-Hexadec-2-enoyl-[acp] <=> Hexadecanoyl-[acp]. Hexadecanoyl-[acp] + NAD+ <=> trans-Hexadec-2-enoyl-[acp] + NADH + H+ (R04969, EC 2.3.1.-). Catalysed by fatty acid synthase, bacteria type: LJ00_23535.

## beta-Oxidation (module M00087, complete in this genome)
(1) Palmitoyl-CoA <=> trans-Hexadec-2-enoyl-CoA. Palmitoyl-CoA + FAD <=> trans-Hexadec-2-enoyl-CoA + FADH2 (R01279, EC 1.3.3.6, 1.3.8.7, 1.3.8.8). Catalysed by acyl-CoA oxidase: LJ00_22140; acyl-CoA dehydrogenase: LJ00_00515, LJ00_02630, LJ00_03310, LJ00_10320, LJ00_10370, LJ00_14315, LJ00_16885, LJ00_20210, LJ00_23870, LJ00_23900, LJ00_23920, LJ00_27140; long-chain-acyl-CoA dehydrogenase: LJ00_25705.
(2) trans-Hexadec-2-enoyl-CoA <=> (S)-3-Hydroxyhexadecanoyl-CoA. (S)-3-Hydroxyhexadecanoyl-CoA <=> trans-Hexadec-2-enoyl-CoA + H2O (R04738, EC 4.2.1.17). Catalysed by enoyl-CoA hydratase: LJ00_05205, LJ00_11575, LJ00_15610, LJ00_23285, LJ00_26095; 3-hydroxyacyl-CoA dehydrogenase / enoyl-CoA hydratase / 3-hydroxybutyryl-CoA epimerase: LJ00_28285.
(3) (S)-3-Hydroxyhexadecanoyl-CoA <=> 3-Oxopalmitoyl-CoA. (S)-3-Hydroxyhexadecanoyl-CoA + NAD+ <=> 3-Oxopalmitoyl-CoA + NADH + H+ (R04737, EC 1.1.1.35). Catalysed by 3-hydroxyacyl-CoA dehydrogenase / enoyl-CoA hydratase / 3-hydroxybutyryl-CoA epimerase: LJ00_28285.
(4) 3-Oxopalmitoyl-CoA <=> Tetradecanoyl-CoA + Acetyl-CoA. Tetradecanoyl-CoA + Acetyl-CoA <=> CoA + 3-Oxopalmitoyl-CoA (R03991, EC 2.3.1.16). Catalysed by acetyl-CoA acyltransferase: LJ00_29645, LJ00_29705, LJ00_14990, LJ00_23905, LJ00_25715.
(5) Tetradecanoyl-CoA <=> trans-Tetradec-2-enoyl-CoA. Tetradecanoyl-CoA + FAD <=> trans-Tetradec-2-enoyl-CoA + FADH2 (R03990, EC 1.3.3.6, 1.3.8.7, 1.3.8.8). Catalysed by acyl-CoA oxidase: LJ00_22140; acyl-CoA dehydrogenase: LJ00_00515, LJ00_02630, LJ00_03310, LJ00_10320, LJ00_10370, LJ00_14315, LJ00_16885, LJ00_20210, LJ00_23870, LJ00_23900, LJ00_23920, LJ00_27140; long-chain-acyl-CoA dehydrogenase: LJ00_25705.
(6) trans-Tetradec-2-enoyl-CoA <=> (S)-3-Hydroxytetradecanoyl-CoA. (S)-3-Hydroxytetradecanoyl-CoA <=> trans-Tetradec-2-enoyl-CoA + H2O (R04740, EC 4.2.1.17). Catalysed by enoyl-CoA hydratase: LJ00_05205, LJ00_11575, LJ00_15610, LJ00_23285, LJ00_26095; 3-hydroxyacyl-CoA dehydrogenase / enoyl-CoA hydratase / 3-hydroxybutyryl-CoA epimerase: LJ00_28285.
(7) (S)-3-Hydroxytetradecanoyl-CoA <=> 3-Oxotetradecanoyl-CoA. (S)-3-Hydroxytetradecanoyl-CoA + NAD+ <=> 3-Oxotetradecanoyl-CoA + NADH (R04739, EC 1.1.1.35). Catalysed by 3-hydroxyacyl-CoA dehydrogenase / enoyl-CoA hydratase / 3-hydroxybutyryl-CoA epimerase: LJ00_28285.
(8) 3-Oxotetradecanoyl-CoA <=> Lauroyl-CoA + Acetyl-CoA. Lauroyl-CoA + Acetyl-CoA <=> CoA + 3-Oxotetradecanoyl-CoA (R03858, EC 2.3.1.16). Catalysed by acetyl-CoA acyltransferase: LJ00_29645, LJ00_29705, LJ00_14990, LJ00_23905, LJ00_25715.
(9) Lauroyl-CoA <=> 2-trans-Dodecenoyl-CoA. Lauroyl-CoA + FAD <=> 2-trans-Dodecenoyl-CoA + FADH2 (R03857, EC 1.3.3.6, 1.3.8.7, 1.3.8.8). Catalysed by acyl-CoA oxidase: LJ00_22140; acyl-CoA dehydrogenase: LJ00_00515, LJ00_02630, LJ00_03310, LJ00_10320, LJ00_10370, LJ00_14315, LJ00_16885, LJ00_20210, LJ00_23870, LJ00_23900, LJ00_23920, LJ00_27140; long-chain-acyl-CoA dehydrogenase: LJ00_25705.
(10) 2-trans-Dodecenoyl-CoA <=> (S)-3-Hydroxydodecanoyl-CoA. (S)-3-Hydroxydodecanoyl-CoA <=> 2-trans-Dodecenoyl-CoA + H2O (R04170, EC 4.2.1.17). Catalysed by enoyl-CoA hydratase: LJ00_05205, LJ00_11575, LJ00_15610, LJ00_23285, LJ00_26095; 3-hydroxyacyl-CoA dehydrogenase / enoyl-CoA hydratase / 3-hydroxybutyryl-CoA epimerase: LJ00_28285.
(11) (S)-3-Hydroxydodecanoyl-CoA <=> 3-Oxododecanoyl-CoA. (S)-3-Hydroxydodecanoyl-CoA + NAD+ <=> 3-Oxododecanoyl-CoA + NADH + H+ (R04741, EC 1.1.1.35). Catalysed by 3-hydroxyacyl-CoA dehydrogenase / enoyl-CoA hydratase / 3-hydroxybutyryl-CoA epimerase: LJ00_28285.
(12) 3-Oxododecanoyl-CoA <=> Decanoyl-CoA + Acetyl-CoA. Decanoyl-CoA + Acetyl-CoA <=> CoA + 3-Oxododecanoyl-CoA (R04742, EC 2.3.1.16). Catalysed by acetyl-CoA acyltransferase: LJ00_29645, LJ00_29705, LJ00_14990, LJ00_23905, LJ00_25715.
(13) Decanoyl-CoA <=> trans-Dec-2-enoyl-CoA. Decanoyl-CoA + FAD <=> trans-Dec-2-enoyl-CoA + FADH2 (R04754, EC 1.3.3.6, 1.3.8.7, 1.3.8.8). Catalysed by acyl-CoA oxidase: LJ00_22140; acyl-CoA dehydrogenase: LJ00_00515, LJ00_02630, LJ00_03310, LJ00_10320, LJ00_10370, LJ00_14315, LJ00_16885, LJ00_20210, LJ00_23870, LJ00_23900, LJ00_23920, LJ00_27140; long-chain-acyl-CoA dehydrogenase: LJ00_25705.
(14) trans-Dec-2-enoyl-CoA <=> (S)-Hydroxydecanoyl-CoA. (S)-Hydroxydecanoyl-CoA <=> trans-Dec-2-enoyl-CoA + H2O (R04744, EC 4.2.1.17). Catalysed by enoyl-CoA hydratase: LJ00_05205, LJ00_11575, LJ00_15610, LJ00_23285, LJ00_26095; 3-hydroxyacyl-CoA dehydrogenase / enoyl-CoA hydratase / 3-hydroxybutyryl-CoA epimerase: LJ00_28285.
(15) (S)-Hydroxydecanoyl-CoA <=> 3-Oxodecanoyl-CoA. Reaction R04743. No gene is listed for this step.
(16) 3-Oxodecanoyl-CoA <=> Octanoyl-CoA + Acetyl-CoA. Octanoyl-CoA + Acetyl-CoA <=> CoA + 3-Oxodecanoyl-CoA (R03778, EC 2.3.1.16). Catalysed by acetyl-CoA acyltransferase: LJ00_29645, LJ00_29705, LJ00_14990, LJ00_23905, LJ00_25715.
(17) Octanoyl-CoA <=> trans-Oct-2-enoyl-CoA. Octanoyl-CoA + FAD <=> trans-Oct-2-enoyl-CoA + FADH2 (R03777, EC 1.3.3.6, 1.3.8.7, 1.3.8.8). Catalysed by acyl-CoA oxidase: LJ00_22140; acyl-CoA dehydrogenase: LJ00_00515, LJ00_02630, LJ00_03310, LJ00_10320, LJ00_10370, LJ00_14315, LJ00_16885, LJ00_20210, LJ00_23870, LJ00_23900, LJ00_23920, LJ00_27140; long-chain-acyl-CoA dehydrogenase: LJ00_25705.
(18) trans-Oct-2-enoyl-CoA <=> (S)-3-Hydroxyoctanoyl-CoA. (S)-3-Hydroxyoctanoyl-CoA <=> trans-Oct-2-enoyl-CoA + H2O (R04746, EC 4.2.1.17). Catalysed by enoyl-CoA hydratase: LJ00_05205, LJ00_11575, LJ00_15610, LJ00_23285, LJ00_26095; 3-hydroxyacyl-CoA dehydrogenase / enoyl-CoA hydratase / 3-hydroxybutyryl-CoA epimerase: LJ00_28285.
(19) (S)-3-Hydroxyoctanoyl-CoA <=> 3-Oxooctanoyl-CoA. (S)-3-Hydroxyoctanoyl-CoA + NAD+ <=> 3-Oxooctanoyl-CoA + NADH + H+ (R04745, EC 1.1.1.35). Catalysed by 3-hydroxyacyl-CoA dehydrogenase / enoyl-CoA hydratase / 3-hydroxybutyryl-CoA epimerase: LJ00_28285.
(20) 3-Oxooctanoyl-CoA <=> Hexanoyl-CoA + Acetyl-CoA. Hexanoyl-CoA + Acetyl-CoA <=> CoA + 3-Oxooctanoyl-CoA (R04747, EC 2.3.1.16). Catalysed by acetyl-CoA acyltransferase: LJ00_29645, LJ00_29705, LJ00_14990, LJ00_23905, LJ00_25715.
(21) Hexanoyl-CoA <=> trans-Hex-2-enoyl-CoA. Hexanoyl-CoA + FAD <=> trans-Hex-2-enoyl-CoA + FADH2 (R04751, EC 1.3.3.6, 1.3.8.7, 1.3.8.8). Catalysed by acyl-CoA oxidase: LJ00_22140; acyl-CoA dehydrogenase: LJ00_00515, LJ00_02630, LJ00_03310, LJ00_10320, LJ00_10370, LJ00_14315, LJ00_16885, LJ00_20210, LJ00_23870, LJ00_23900, LJ00_23920, LJ00_27140; long-chain-acyl-CoA dehydrogenase: LJ00_25705.
(22) trans-Hex-2-enoyl-CoA <=> (S)-Hydroxyhexanoyl-CoA. (S)-Hydroxyhexanoyl-CoA <=> trans-Hex-2-enoyl-CoA + H2O (R04749, EC 4.2.1.17). Catalysed by enoyl-CoA hydratase: LJ00_05205, LJ00_11575, LJ00_15610, LJ00_23285, LJ00_26095; 3-hydroxyacyl-CoA dehydrogenase / enoyl-CoA hydratase / 3-hydroxybutyryl-CoA epimerase: LJ00_28285.
(23) (S)-Hydroxyhexanoyl-CoA <=> 3-Oxohexanoyl-CoA. (S)-Hydroxyhexanoyl-CoA + NAD+ <=> 3-Oxohexanoyl-CoA + NADH + H+ (R04748, EC 1.1.1.35). Catalysed by 3-hydroxyacyl-CoA dehydrogenase / enoyl-CoA hydratase / 3-hydroxybutyryl-CoA epimerase: LJ00_28285.
(24) 3-Oxohexanoyl-CoA <=> Butanoyl-CoA + Acetyl-CoA. Acetyl-CoA + Butanoyl-CoA <=> CoA + 3-Oxohexanoyl-CoA (R01177, EC 2.3.1.16, 2.3.1.9). Catalysed by acetyl-CoA C-acetyltransferase: LJ00_01865, LJ00_09465, LJ00_10990, LJ00_11070, LJ00_11130, LJ00_17945, LJ00_24330, LJ00_26075, LJ00_27295, LJ00_27730, LJ00_28290, LJ00_29290, LJ00_29645, LJ00_29705; acetyl-CoA acyltransferase: LJ00_29645, LJ00_29705, LJ00_14990, LJ00_23905, LJ00_25715.
(25) Butanoyl-CoA <=> Crotonoyl-CoA. Butanoyl-CoA + FAD <=> FADH2 + Crotonoyl-CoA (R01175, EC 1.3.3.6, 1.3.8.7). Catalysed by acyl-CoA oxidase: LJ00_22140; acyl-CoA dehydrogenase: LJ00_00515, LJ00_02630, LJ00_03310, LJ00_10320, LJ00_10370, LJ00_14315, LJ00_16885, LJ00_20210, LJ00_23870, LJ00_23900, LJ00_23920, LJ00_27140.
(26) Crotonoyl-CoA <=> (S)-3-Hydroxybutanoyl-CoA. (S)-3-Hydroxybutanoyl-CoA <=> Crotonoyl-CoA + H2O (R03026, EC 4.2.1.150, 4.2.1.17). Catalysed by enoyl-CoA hydratase: LJ00_05205, LJ00_11575, LJ00_15610, LJ00_23285, LJ00_26095; short-chain-enoyl-CoA hydratase: LJ00_20430; 3-hydroxyacyl-CoA dehydrogenase / enoyl-CoA hydratase / 3-hydroxybutyryl-CoA epimerase: LJ00_28285.
(27) (S)-3-Hydroxybutanoyl-CoA <=> Acetoacetyl-CoA. (S)-3-Hydroxybutanoyl-CoA + NAD+ <=> Acetoacetyl-CoA + NADH + H+ (R01975, EC 1.1.1.35). Catalysed by 3-hydroxyacyl-CoA dehydrogenase / enoyl-CoA hydratase / 3-hydroxybutyryl-CoA epimerase: LJ00_28285.
(28) Acetoacetyl-CoA <=> Acetyl-CoA. 2 Acetyl-CoA <=> CoA + Acetoacetyl-CoA (R00238, EC 2.3.1.16, 2.3.1.9). Catalysed by acetyl-CoA C-acetyltransferase: LJ00_01865, LJ00_09465, LJ00_10990, LJ00_11070, LJ00_11130, LJ00_17945, LJ00_24330, LJ00_26075, LJ00_27295, LJ00_27730, LJ00_28290, LJ00_29290, LJ00_29645, LJ00_29705; acetyl-CoA acyltransferase: LJ00_29645, LJ00_29705, LJ00_14990, LJ00_23905, LJ00_25715.

## Citrate cycle (TCA cycle, Krebs cycle) (module M00009, complete in this genome)
(1) Acetyl-CoA + Oxaloacetate <=> Citrate. Citrate + CoA <=> Acetyl-CoA + H2O + Oxaloacetate (R00351, EC 2.3.3.1, 2.3.3.5). Catalysed by citrate synthase: LJ00_20030, LJ00_28045, LJ00_28065; 2-methylcitrate synthase: LJ00_32850.
(2) Citrate <=> Isocitrate. Citrate <=> cis-Aconitate + H2O (R01325, EC 4.2.1.3). Catalysed by aconitate hydratase A / 2-methylisocitrate dehydratase: LJ00_05535, acnA (LJ00_15630). Then: Isocitrate <=> cis-Aconitate + H2O (R01900, EC 4.2.1.3). Catalysed by aconitate hydratase A / 2-methylisocitrate dehydratase: LJ00_05535, acnA. Alternatively: Citrate <=> Isocitrate (R01324, EC 4.2.1.3). Catalysed by aconitate hydratase A / 2-methylisocitrate dehydratase: LJ00_05535, acnA.
(3) Isocitrate <=> 2-Oxoglutarate. Isocitrate + NADP+ <=> Oxalosuccinate + NADPH + H+ (R01899, EC 1.1.1.42). Catalysed by isocitrate dehydrogenase: LJ00_08265. Then: Oxalosuccinate <=> 2-Oxoglutarate + CO2 (R00268, EC 1.1.1.42). Catalysed by isocitrate dehydrogenase: LJ00_08265. Alternatively: Isocitrate + NADP+ <=> 2-Oxoglutarate + CO2 + NADPH + H+ (R00267, EC 1.1.1.42). Catalysed by isocitrate dehydrogenase: LJ00_08265.
(4) 2-Oxoglutarate + Enzyme N6-(lipoyl)lysine => [Dihydrolipoyllysine-residue succinyltransferase] S-succinyldihydrolipoyllysine. 2-Oxoglutarate + Thiamin diphosphate <=> 3-Carboxy-1-hydroxypropyl-ThPP + CO2 (R00621, EC 1.2.4.2). Catalysed by multifunctional 2-oxoglutarate metabolism enzyme: kgd (LJ00_24970). Then: 3-Carboxy-1-hydroxypropyl-ThPP + Enzyme N6-(lipoyl)lysine <=> [Dihydrolipoyllysine-residue succinyltransferase] S-succinyldihydrolipoyllysine + Thiamin diphosphate (R03316, EC 1.2.4.2). Catalysed by multifunctional 2-oxoglutarate metabolism enzyme: kgd. Alternatively: 2-Oxoglutarate + Enzyme N6-(lipoyl)lysine <=> [Dihydrolipoyllysine-residue succinyltransferase] S-succinyldihydrolipoyllysine + CO2 (R01700, EC 1.2.4.2). Catalysed by multifunctional 2-oxoglutarate metabolism enzyme: kgd.
(5) [Dihydrolipoyllysine-residue succinyltransferase] S-succinyldihydrolipoyllysine => Succinyl-CoA + Enzyme N6-(dihydrolipoyl)lysine. Succinyl-CoA + Enzyme N6-(dihydrolipoyl)lysine <=> CoA + [Dihydrolipoyllysine-residue succinyltransferase] S-succinyldihydrolipoyllysine (R02570, EC 2.3.1.61). Catalysed by multifunctional 2-oxoglutarate metabolism enzyme: kgd.
(6) Enzyme N6-(dihydrolipoyl)lysine <=> Enzyme N6-(lipoyl)lysine. Enzyme N6-(dihydrolipoyl)lysine + NAD+ <=> Enzyme N6-(lipoyl)lysine + NADH + H+ (R07618, EC 1.8.1.4). Catalysed by dihydrolipoyl dehydrogenase: LJ00_04490.
Alternative to steps 4-5: 2-Oxoglutarate <=> Succinyl-CoA. 2 Reduced ferredoxin + Succinyl-CoA + CO2 + 2 H+ <=> 2 Oxidized ferredoxin + 2-Oxoglutarate + CoA (R01197, EC 1.2.7.11, 1.2.7.3). Catalysed by 2-oxoglutarate/2-oxoacid ferredoxin oxidoreductase subunit alpha: LJ00_22980; 2-oxoglutarate/2-oxoacid ferredoxin oxidoreductase subunit beta: LJ00_22975.
(7) Succinyl-CoA <=> Succinate. ATP + Succinate + CoA <=> ADP + Orthophosphate + Succinyl-CoA (R00405, EC 6.2.1.5). Catalysed by succinyl-CoA synthetase alpha subunit: LJ00_27310; succinyl-CoA synthetase beta subunit: LJ00_27315.
(8) Succinate <=> Fumarate. Quinone + Succinate <=> Hydroquinone + Fumarate (R02164, EC 1.3.5.1). Catalysed by succinate dehydrogenase flavoprotein subunit: sdhA (LJ00_02080), LJ00_08345, LJ00_08455; succinate dehydrogenase iron-sulfur subunit: LJ00_02075, LJ00_08340; succinate dehydrogenase cytochrome b subunit: LJ00_08355; succinate dehydrogenase membrane anchor subunit: LJ00_08350.
(9) Fumarate <=> (S)-Malate. (S)-Malate <=> Fumarate + H2O (R01082, EC 4.2.1.2). Catalysed by fumarate hydratase, class I: LJ00_14855; fumarate hydratase, class II: aspA (LJ00_25915).
(10) (S)-Malate <=> Oxaloacetate. (S)-Malate + Quinone <=> Oxaloacetate + Hydroquinone (R00361, EC 1.1.5.4). Catalysed by malate dehydrogenase (quinone): LJ00_13005.

## Tetrahydrofolate biosynthesis, GTP => THF (module M00126, complete in this genome)
(1) GTP <=> Formamidopyrimidine nucleoside triphosphate. GTP + H2O <=> Formamidopyrimidine nucleoside triphosphate (R00428, EC 3.5.4.16). Catalysed by GTP cyclohydrolase IA: LJ00_30185.
(2) Formamidopyrimidine nucleoside triphosphate <=> 2,5-Diaminopyrimidine nucleoside triphosphate. Formamidopyrimidine nucleoside triphosphate + H2O <=> 2,5-Diaminopyrimidine nucleoside triphosphate + Formate (R05046, EC 3.5.4.16). Catalysed by GTP cyclohydrolase IA: LJ00_30185.
(3) 2,5-Diaminopyrimidine nucleoside triphosphate <=> 2,5-Diamino-6-(5'-triphosphoryl-3',4'-trihydroxy-2'-oxopentyl)-amino-4-oxopyrimidine (R05048, EC 3.5.4.16). Catalysed by GTP cyclohydrolase IA: LJ00_30185.
(4) 2,5-Diamino-6-(5'-triphosphoryl-3',4'-trihydroxy-2'-oxopentyl)-amino-4-oxopyrimidine <=> 7,8-Dihydroneopterin 3'-triphosphate. 7,8-Dihydroneopterin 3'-triphosphate + H2O <=> 2,5-Diamino-6-(5'-triphosphoryl-3',4'-trihydroxy-2'-oxopentyl)-amino-4-oxopyrimidine (R04639, EC 3.5.4.16). Catalysed by GTP cyclohydrolase IA: LJ00_30185.
(5) 7,8-Dihydroneopterin 3'-triphosphate <=> Dihydroneopterin phosphate. Reaction R04638. No gene is listed for this step.
(6) Dihydroneopterin phosphate <=> 7,8-Dihydroneopterin. Reaction R04621. No gene is listed for this step.
Alternative to steps 5-6: 7,8-Dihydroneopterin 3'-triphosphate <=> 7,8-Dihydroneopterin. 7,8-Dihydroneopterin 3'-triphosphate + 3 H2O <=> 7,8-Dihydroneopterin + 3 Orthophosphate (R04620, EC 3.1.3.1). Catalysed by alkaline phosphatase: LJ00_05015, LJ00_11400; alkaline phosphatase D: LJ00_27225.
(7) 7,8-Dihydroneopterin <=> 6-(Hydroxymethyl)-7,8-dihydropterin. 7,8-Dihydroneopterin <=> Glycolaldehyde + 6-(Hydroxymethyl)-7,8-dihydropterin (R03504, EC 4.1.2.25). Catalysed by 7,8-dihydroneopterin aldolase/epimerase/oxygenase: LJ00_30175.
(8) 6-(Hydroxymethyl)-7,8-dihydropterin <=> 6-Hydroxymethyl-7,8-dihydropterin diphosphate. ATP + 6-(Hydroxymethyl)-7,8-dihydropterin <=> AMP + 6-Hydroxymethyl-7,8-dihydropterin diphosphate (R03503, EC 2.7.6.3). Catalysed by 2-amino-4-hydroxy-6-hydroxymethyldihydropteridine diphosphokinase: LJ00_30170.
(9) From the product of step 7: 6-(Hydroxymethyl)-7,8-dihydropterin <=> Dihydropteroate. 6-(Hydroxymethyl)-7,8-dihydropterin + 4-Aminobenzoate <=> Dihydropteroate + H2O (R03066, EC 2.5.1.15). Catalysed by dihydropteroate synthase: LJ00_30180.
(10) From the product of step 8: 6-Hydroxymethyl-7,8-dihydropterin diphosphate <=> Dihydropteroate. 6-Hydroxymethyl-7,8-dihydropterin diphosphate + 4-Aminobenzoate <=> Diphosphate + Dihydropteroate (R03067, EC 2.5.1.15). Catalysed by dihydropteroate synthase: LJ00_30180.
(11) Dihydropteroate <=> Dihydrofolate. ATP + Dihydropteroate + L-Glutamate <=> ADP + Orthophosphate + Dihydrofolate (R02237, EC 6.3.2.12, 6.3.2.17). Catalysed by dihydrofolate synthase / folylpolyglutamate synthase: LJ00_22895.
(12) Dihydrofolate <=> Tetrahydrofolate. Tetrahydrofolate + NAD+ <=> Dihydrofolate + NADH + H+ (R00936, EC 1.5.1.3). Catalysed by dihydrofolate reductase: LJ00_13295. Alternatively: Tetrahydrofolate + NADP+ <=> Dihydrofolate + NADPH + H+ (R00939, EC 1.5.1.3). Catalysed by dihydrofolate reductase: LJ00_13295.

## De novo purine biosynthesis, PRPP + glutamine => IMP (module M00048, complete in this genome)
(1) 5-Phospho-alpha-D-ribose 1-diphosphate + L-Glutamine <=> 5-Phosphoribosylamine. 5-Phosphoribosylamine + Diphosphate + L-Glutamate <=> L-Glutamine + 5-Phospho-alpha-D-ribose 1-diphosphate + H2O (R01072, EC 2.4.2.14). Catalysed by amidophosphoribosyltransferase: LJ00_28680.
(2) 5-Phosphoribosylamine <=> 5'-Phosphoribosylglycinamide. ATP + 5-Phosphoribosylamine + Glycine <=> ADP + Orthophosphate + 5'-Phosphoribosylglycinamide (R04144, EC 6.3.4.13). Catalysed by phosphoribosylamine---glycine ligase: LJ00_28940.
(3) 5'-Phosphoribosylglycinamide <=> 5'-Phosphoribosyl-N-formylglycinamide. 10-Formyltetrahydrofolate + 5'-Phosphoribosylglycinamide <=> Tetrahydrofolate + 5'-Phosphoribosyl-N-formylglycinamide (R04325, EC 2.1.2.2). Catalysed by phosphoribosylglycinamide formyltransferase 1: LJ00_27270. Alternatively: Formate + ATP + 5'-Phosphoribosylglycinamide <=> ADP + Orthophosphate + 5'-Phosphoribosyl-N-formylglycinamide (R06974, EC 6.3.1.21). Catalysed by phosphoribosylglycinamide formyltransferase 2: LJ00_03805, LJ00_26080.
(4) 5'-Phosphoribosyl-N-formylglycinamide <=> 2-(Formamido)-N1-(5'-phosphoribosyl)acetamidine. ATP + 5'-Phosphoribosyl-N-formylglycinamide + L-Glutamine + H2O <=> ADP + Orthophosphate + 2-(Formamido)-N1-(5'-phosphoribosyl)acetamidine + L-Glutamate (R04463, EC 6.3.5.3). Catalysed by phosphoribosylformylglycinamidine synthase subunit PurS: LJ00_28840; phosphoribosylformylglycinamidine synthase subunit PurQ / glutaminase: LJ00_28835; phosphoribosylformylglycinamidine synthase subunit PurL: LJ00_28800.
(5) 2-(Formamido)-N1-(5'-phosphoribosyl)acetamidine <=> Aminoimidazole ribotide. ATP + 2-(Formamido)-N1-(5'-phosphoribosyl)acetamidine <=> ADP + Orthophosphate + Aminoimidazole ribotide (R04208, EC 6.3.3.1). Catalysed by phosphoribosylformylglycinamidine cyclo-ligase: LJ00_28670.
(6) Aminoimidazole ribotide <=> 5-Carboxyamino-1-(5-phospho-D-ribosyl)imidazole. ATP + Aminoimidazole ribotide + HCO3- <=> ADP + Orthophosphate + 5-Carboxyamino-1-(5-phospho-D-ribosyl)imidazole (R07404, EC 6.3.4.18). Catalysed by 5-(carboxyamino)imidazole ribonucleotide synthase: LJ00_09070.
(7) 5-Carboxyamino-1-(5-phospho-D-ribosyl)imidazole <=> 1-(5-Phospho-D-ribosyl)-5-amino-4-imidazolecarboxylate (R07405, EC 5.4.99.18). Catalysed by 5-(carboxyamino)imidazole ribonucleotide mutase: LJ00_09075.
(8) 1-(5-Phospho-D-ribosyl)-5-amino-4-imidazolecarboxylate <=> 1-(5'-Phosphoribosyl)-5-amino-4-(N-succinocarboxamide)-imidazole. ATP + 1-(5-Phospho-D-ribosyl)-5-amino-4-imidazolecarboxylate + L-Aspartate <=> ADP + Orthophosphate + 1-(5'-Phosphoribosyl)-5-amino-4-(N-succinocarboxamide)-imidazole (R04591, EC 6.3.2.6). Catalysed by phosphoribosylaminoimidazole-succinocarboxamide synthase: LJ00_28885.
(9) 1-(5'-Phosphoribosyl)-5-amino-4-(N-succinocarboxamide)-imidazole <=> 1-(5'-Phosphoribosyl)-5-amino-4-imidazolecarboxamide. 1-(5'-Phosphoribosyl)-5-amino-4-(N-succinocarboxamide)-imidazole <=> Fumarate + 1-(5'-Phosphoribosyl)-5-amino-4-imidazolecarboxamide (R04559, EC 4.3.2.2). Catalysed by adenylosuccinate lyase: LJ00_28915.
(10) 1-(5'-Phosphoribosyl)-5-amino-4-imidazolecarboxamide <=> 1-(5'-Phosphoribosyl)-5-formamido-4-imidazolecarboxamide. 10-Formyltetrahydrofolate + 1-(5'-Phosphoribosyl)-5-amino-4-imidazolecarboxamide <=> Tetrahydrofolate + 1-(5'-Phosphoribosyl)-5-formamido-4-imidazolecarboxamide (R04560, EC 2.1.2.3). Catalysed by phosphoribosylaminoimidazolecarboxamide formyltransferase / IMP cyclohydrolase: purH (LJ00_27265).
(11) 1-(5'-Phosphoribosyl)-5-formamido-4-imidazolecarboxamide <=> IMP. IMP + H2O <=> 1-(5'-Phosphoribosyl)-5-formamido-4-imidazolecarboxamide (R01127, EC 3.5.4.10). Catalysed by phosphoribosylaminoimidazolecarboxamide formyltransferase / IMP cyclohydrolase: purH.

## Pentose phosphate pathway (Pentose phosphate cycle) (module M00004, complete in this genome)
(1) beta-D-Glucose 6-phosphate <=> D-Glucono-1,5-lactone 6-phosphate. beta-D-Glucose 6-phosphate + NADP+ <=> D-Glucono-1,5-lactone 6-phosphate + NADPH + H+ (R02736, EC 1.1.1.363, 1.1.1.49). Catalysed by glucose-6-phosphate 1-dehydrogenase: LJ00_01575, LJ00_15425. Alternatively: beta-D-Glucose 6-phosphate + NAD+ <=> D-Glucono-1,5-lactone 6-phosphate + NADH + H+ (R10907, EC 1.1.1.363). Catalysed by glucose-6-phosphate 1-dehydrogenase: LJ00_01575, LJ00_15425.
